Organism: Rattus norvegicus
Category: Metabolite Pathway / Metabolic
Propagated by homology from SMP0018898

## Description
A triglyceride (TG, triacylglycerol, TAG, or triacylglyceride) is an ester derived from glycerol and three fatty acids. Triglycerides are the main constituents of body fat in humans and other animals, as well as vegetable fat. They are also present in the blood to enable the bidirectional transference of adipose fat and blood glucose from the liver, and are a major component of human skin oils. (Wikipedia) De novo biosynthesis of triglycerides is also known as the phosphatidic acid pathway, and it is mainly associated with the liver and adipose tissue. All membrane-localized enzymes are coloured dark green in the image. First, dihydroxyacetone phosphate (or glycerone phosphate) from glycolysis is used by the cytosolic enzyme glycerol-3-phosphate dehydrogenase [NAD(+)] to synthesize sn-glycerol 3-phosphate. Second, the mitochondrial outer membrane enzyme glycerol-3-phosphate acyltransferase esterifies an acyl-group to the sn-1 position of sn-glycerol 3-phosphate to form 1-acyl-sn-glycerol 3-phosphate (lysophosphatidic acid or LPA). The next three steps are localized to the endoplasmic reticulum membrane. The enzyme 1-acyl-sn-glycerol-3-phosphate acyltransferase converts LPA into phosphatidic acid (1,2-diacyl-sn-glycerol 3-phosphate) by esterifying an acyl-group to the sn-2 position of the glycerol backbone. Next, magnesium-dependent phosphatidate phosphatase catalyzes the conversion of phosphatidic acid into diacylglycerol. Last, the enzyme diacylglycerol O-acyltransferase synthesizes triacylglycerol from diacylglycerol and a fatty acyl-CoA.

## Proteins
Glycerol-3-phosphate dehydrogenase [NAD(+)], cytoplasmic (Gpd1, Q5I0F4)

## Metabolites
Coenzyme A; DG(20:0/15:0/0:0); Dihydroxyacetone phosphate; Eicosanoyl-CoA; Glycerol 3-phosphate; Hydrogen Ion; LysoPA(20:0/0:0); NAD; NADH; PA(20:0/15:0); Pentadecanoyl-CoA; Phosphate; TG(20:0/15:0/18:3(6Z,9Z,12Z)); Water; γ-Linolenoyl-CoA

## Reactions among these elements
1. Dihydroxyacetone phosphate + NADH => Glycerol 3-phosphate + NAD; catalyst: Glycerol-3-phosphate dehydrogenase [NAD(+)], cytoplasmic
2. Eicosanoyl-CoA + Glycerol 3-phosphate => Coenzyme A + LysoPA(20:0/0:0); catalyst: Glycerol-3-phosphate acyltransferase (Gpat2)
3. LysoPA(20:0/0:0) + Pentadecanoyl-CoA => Coenzyme A + PA(20:0/15:0); catalyst: 1-Acyl-sn-glycerol-3-phosphate acyltransferase
4. PA(20:0/15:0) + Water => DG(20:0/15:0/0:0) + Phosphate; catalyst: Phosphatidate phosphatase
5. DG(20:0/15:0/0:0) + γ-Linolenoyl-CoA => TG(20:0/15:0/18:3(6Z,9Z,12Z)) + Coenzyme A; catalyst: Diacylglycerol O-acyltransferase

## References
PMID 15057822, PMID 22673903

Pathway: De Novo Triacylglycerol Biosynthesis TG(20:0/15:0/18:3(6Z,9Z,12Z)) (SMP0168875)